One subsystem of bin25.mdl (vicru93/Community-scale-metabolic-modelling-in-AD), a genome-scale metabolic model of an organism or community that the file does not name: 78 reactions and 17 genes.
The model file names no subsystems; reactions are grouped by the subsystem or pathway that their identifiers have in BiGG, VMH, KEGG or MetaCyc, so a group may be only a fragment of its pathway.

reaction | equation | compartment | EC | gene rule | PMID
Lysophospholipase L1 (2-acylglycerophosphoethanolamine, n-C16:1) (periplasm) | H2O + 1-Acyl-sn-glycero-3-phosphoethanolamine hexadec-9-enoyl <-> H+ + Glycerophosphoethanolamine + hexadecenoate | cytosol | 3.1.1.5 | bin25_SPAdes_re-assembly_contigs.fa_assembly.RAST.CDS.246 | -
Lysophospholipase L2 (2-acylglycerophosphoethanolamine, n-C12:0) | H2O + 2-Acyl-sn-glycero-3-phosphoethanolamine dodecanoyl <-> H+ + Glycerophosphoethanolamine + ddca | cytosol | 3.1.1.5 | bin25_SPAdes_re-assembly_contigs.fa_assembly.RAST.CDS.246 | -
Lysophospholipase L1 (2-acylglycerophosphoethanolamine, n-C18:1) (periplasm) | H2O + L-2-Lysophosphatidylethanolamine <-> H+ + Glycerophosphoethanolamine + octadecenoate | cytosol | 3.1.1.5 | bin25_SPAdes_re-assembly_contigs.fa_assembly.RAST.CDS.246 | -
Lysophospholipase L2 (2-acylglycerophosphoethanolamine, n-C16:0) | H2O + 2-Acyl-sn-glycero-3-phosphoethanolamine (n-C16:0) <-> H+ + Palmitate + Glycerophosphoethanolamine | cytosol | 3.1.1.5 | bin25_SPAdes_re-assembly_contigs.fa_assembly.RAST.CDS.246 | -
Lysophospholipase L1 (2-acylglycerophosphotidate, n-C16:0) (periplasm) | H2O + 1-hexadecanoyl-sn-glycerol 3-phosphate <-> 2 H+ + Glycerol-3-phosphate + Palmitate | cytosol | 3.1.1.5 | bin25_SPAdes_re-assembly_contigs.fa_assembly.RAST.CDS.246 | -
Lysophospholipase L2 (2-acylglycerophosphotidate, n-C12:0) | H2O + 2-dodecanoyl-sn-glycerol 3-phosphate <-> 2 H+ + Glycerol-3-phosphate + ddca | cytosol | 3.1.1.5 | bin25_SPAdes_re-assembly_contigs.fa_assembly.RAST.CDS.246 | -
Lysophospholipase L1 (2-acylglycerophosphotidate, n-C12:0) (periplasm) | H2O + 1-dodecanoyl-sn-glycerol 3-phosphate <-> H+ + Glycerol-3-phosphate + ddca | cytosol | 3.1.1.5 | bin25_SPAdes_re-assembly_contigs.fa_assembly.RAST.CDS.246 | -
Lysophospholipase L2 (2-acylglycerophosphotidate, n-C18:1) | H2O + 2-octadec-11-enoyl-sn-glycerol 3-phosphate <-> 2 H+ + Glycerol-3-phosphate + octadecenoate | cytosol | 3.1.1.5 | bin25_SPAdes_re-assembly_contigs.fa_assembly.RAST.CDS.246 | -
Lysophospholipase L1 (2-acylglycerophosphotidate, n-C18:1) (periplasm) | H2O + 1-octadec-11-enoyl-sn-glycerol 3-phosphate <-> 2 H+ + Glycerol-3-phosphate + octadecenoate | cytosol | 3.1.1.5 | bin25_SPAdes_re-assembly_contigs.fa_assembly.RAST.CDS.246 | -
sn-Glycerol-3-phosphate:NADP+ 2-oxidoreductase | NADP + Glycerol-3-phosphate <-> NADPH + H+ + Glycerone-phosphate | cytosol | 1.1.1.94 | bin25_SPAdes_re-assembly_contigs.fa_assembly.RAST.CDS.2110_mRNA and bin25_SPAdes_re-assembly_contigs.fa_assembly.RAST.CDS.2110 | -
sn-Glycerol-3-phosphate:NAD+ 2-oxidoreductase | NAD + Glycerol-3-phosphate <-> NADH + H+ + Glycerone-phosphate | cytosol | 1.1.1.8, 1.1.1.94 | bin25_SPAdes_re-assembly_contigs.fa_assembly.RAST.CDS.2110_mRNA and bin25_SPAdes_re-assembly_contigs.fa_assembly.RAST.CDS.2110 | -
Lysophospholipase L2 (2-acylglycerophosphotidate, n-C18:0) | H2O + 2-octadecanoyl-sn-glycerol 3-phosphate <-> 2 H+ + Glycerol-3-phosphate + ocdca | cytosol | 3.1.1.5 | bin25_SPAdes_re-assembly_contigs.fa_assembly.RAST.CDS.246 | -
Lysophospholipase L1 (2-acylglycerophosphotidate, n-C18:0) (periplasm) | H2O + 1-octadecanoyl-sn-glycerol 3-phosphate <-> H+ + Glycerol-3-phosphate + ocdca | cytosol | 3.1.1.5 | bin25_SPAdes_re-assembly_contigs.fa_assembly.RAST.CDS.246 | -
Lysophospholipase L2 (2-acylglycerophosphotidate, n-C16:1) | H2O + 2-hexadec-9-enoyl-sn-glycerol 3-phosphate <-> 2 H+ + Glycerol-3-phosphate + hexadecenoate | cytosol | 3.1.1.5 | bin25_SPAdes_re-assembly_contigs.fa_assembly.RAST.CDS.246 | -
glycerol-3-phosphate acyltransferase (C12:0) | Glycerol-3-phosphate + Dodecanoyl-ACP -> ACP + 1-dodecanoyl-sn-glycerol 3-phosphate | cytosol | 2.3.1.15 | bin25_SPAdes_re-assembly_contigs.fa_assembly.RAST.CDS.88 and bin25_SPAdes_re-assembly_contigs.fa_assembly.RAST.CDS.88_mRNA | -
Lysophospholipase L2 (2-acylglycerophosphotidate, n-C16:0) | H2O + 2-hexadecanoyl-sn-glycerol 3-phosphate <-> 2 H+ + Glycerol-3-phosphate + Palmitate | cytosol | 3.1.1.5 | bin25_SPAdes_re-assembly_contigs.fa_assembly.RAST.CDS.246 | -
Lysophospholipase L2 (2-acylglycerophosphotidate, n-C14:0) | H2O + 2-tetradecanoyl-sn-glycerol 3-phosphate <-> 2 H+ + Glycerol-3-phosphate + Myristic acid | cytosol | 3.1.1.5 | bin25_SPAdes_re-assembly_contigs.fa_assembly.RAST.CDS.246 | -
Glycerophosphodiester phosphodiesterase (Glycerophosphoserine) | H2O + Glycerophosphoserine <-> L-Serine + H+ + Glycerol-3-phosphate | cytosol | 3.1.4.46 | bin25_SPAdes_re-assembly_contigs.fa_assembly.RAST.CDS.1223 and bin25_SPAdes_re-assembly_contigs.fa_assembly.RAST.CDS.1223_mRNA | -
Phosphatidylserine syntase (n-C14:0) | L-Serine + CDP-1,2-ditetradecanoylglycerol -> CMP + 2 H+ + phosphatidylserine ditetradecanoyl | cytosol | 2.7.8.8 | bin25_SPAdes_re-assembly_contigs.fa_assembly.RAST.CDS.1539_mRNA and bin25_SPAdes_re-assembly_contigs.fa_assembly.RAST.CDS.1539 | -
Phosphatidylserine decarboxylase (n-C14:0) | 2 H+ + phosphatidylserine ditetradecanoyl -> CO2 + phosphatidylethanolamine ditetradecanoyl | cytosol | 4.1.1.65 | bin25_SPAdes_re-assembly_contigs.fa_assembly.RAST.CDS.1540_mRNA and bin25_SPAdes_re-assembly_contigs.fa_assembly.RAST.CDS.1540 | -
Phosphatidylserine syntase (n-C16:1) | L-Serine + CDP-1,2-dihexadec-9-enoylglycerol -> CMP + 2 H+ + phosphatidylserine dihexadec-9-enoyl | cytosol | 2.7.8.8 | bin25_SPAdes_re-assembly_contigs.fa_assembly.RAST.CDS.1539_mRNA and bin25_SPAdes_re-assembly_contigs.fa_assembly.RAST.CDS.1539 | -
Phosphatidylserine decarboxylase (n-C16:1) | 2 H+ + phosphatidylserine dihexadec-9-enoyl -> CO2 + phosphatidylethanolamine dihexadec-9enoyl | cytosol | 4.1.1.65 | bin25_SPAdes_re-assembly_contigs.fa_assembly.RAST.CDS.1540_mRNA and bin25_SPAdes_re-assembly_contigs.fa_assembly.RAST.CDS.1540 | -
Phosphatidylserine syntase (n-C18:0) | L-Serine + CDP-1,2-dioctadecanoylglycerol -> CMP + 2 H+ + phosphatidylserine dioctadecanoyl | cytosol | 2.7.8.8 | bin25_SPAdes_re-assembly_contigs.fa_assembly.RAST.CDS.1539_mRNA and bin25_SPAdes_re-assembly_contigs.fa_assembly.RAST.CDS.1539 | -
Phosphatidylserine decarboxylase (n-C18:0) | 2 H+ + phosphatidylserine dioctadecanoyl -> CO2 + phosphatidylethanolamine dioctadecanoyl | cytosol | 4.1.1.65 | bin25_SPAdes_re-assembly_contigs.fa_assembly.RAST.CDS.1540_mRNA and bin25_SPAdes_re-assembly_contigs.fa_assembly.RAST.CDS.1540 | -
Phosphatidylserine syntase (n-C12:0) | L-Serine + CDP-1,2-didodecanoylglycerol -> CMP + 2 H+ + phosphatidylserine didodecanoyl | cytosol | 2.7.8.8 | bin25_SPAdes_re-assembly_contigs.fa_assembly.RAST.CDS.1539_mRNA and bin25_SPAdes_re-assembly_contigs.fa_assembly.RAST.CDS.1539 | -
Phosphatidylserine decarboxylase (n-C12:0) | 2 H+ + phosphatidylserine didodecanoyl -> CO2 + phosphatidylethanolamine didodecanoyl | cytosol | 4.1.1.65 | bin25_SPAdes_re-assembly_contigs.fa_assembly.RAST.CDS.1540_mRNA and bin25_SPAdes_re-assembly_contigs.fa_assembly.RAST.CDS.1540 | -
Phosphatidylserine syntase (n-C18:1) | L-Serine + CDP-1,2-dioctadec-11-enoylglycerol -> CMP + 2 H+ + phosphatidylserine dioctadec-11-enoyl | cytosol | 2.7.8.8 | bin25_SPAdes_re-assembly_contigs.fa_assembly.RAST.CDS.1539_mRNA and bin25_SPAdes_re-assembly_contigs.fa_assembly.RAST.CDS.1539 | -
Phosphatidylserine decarboxylase (n-C18:1) | 2 H+ + phosphatidylserine dioctadec-11-enoyl -> CO2 + phosphatidylethanolamine dioctadec-11-enoyl | cytosol | 4.1.1.65 | bin25_SPAdes_re-assembly_contigs.fa_assembly.RAST.CDS.1540_mRNA and bin25_SPAdes_re-assembly_contigs.fa_assembly.RAST.CDS.1540 | -
Phosphatidylserine syntase (n-C14:1) | L-Serine + CDP-1,2-ditetradec-7-enoylglycerol -> CMP + 2 H+ + phosphatidylserine ditetradec-7-enoyl | cytosol | 2.7.8.8 | bin25_SPAdes_re-assembly_contigs.fa_assembly.RAST.CDS.1539_mRNA and bin25_SPAdes_re-assembly_contigs.fa_assembly.RAST.CDS.1539 | -
Phosphatidylserine decarboxylase (n-C14:1) | 2 H+ + phosphatidylserine ditetradec-7-enoyl -> CO2 + phosphatidylethanolamine ditetradec-7-enoyl | cytosol | 4.1.1.65 | bin25_SPAdes_re-assembly_contigs.fa_assembly.RAST.CDS.1540_mRNA and bin25_SPAdes_re-assembly_contigs.fa_assembly.RAST.CDS.1540 | -
Phosphatidylserine syntase (n-C16:0) | L-Serine + CDP-1,2-dihexadecanoylglycerol -> CMP + 2 H+ + phosphatidylserine dihexadecanoyl | cytosol | 2.7.8.8 | bin25_SPAdes_re-assembly_contigs.fa_assembly.RAST.CDS.1539_mRNA and bin25_SPAdes_re-assembly_contigs.fa_assembly.RAST.CDS.1539 | -
Phosphatidylserine decarboxylase (n-C16:0) | 2 H+ + phosphatidylserine dihexadecanoyl -> CO2 + phosphatidylethanolamine dihexadecanoyl | cytosol | 4.1.1.65 | bin25_SPAdes_re-assembly_contigs.fa_assembly.RAST.CDS.1540_mRNA and bin25_SPAdes_re-assembly_contigs.fa_assembly.RAST.CDS.1540 | -
glycerol-3-phosphate acyltransferase (C14:1) | 2 H+ + Glycerol-3-phosphate + Tetradecenoyl-ACP -> ACP + 1-tetradec-7-enoyl-sn-glycerol 3-phosphate | cytosol | 2.3.1.15 | bin25_SPAdes_re-assembly_contigs.fa_assembly.RAST.CDS.88 and bin25_SPAdes_re-assembly_contigs.fa_assembly.RAST.CDS.88_mRNA | -
Lysophospholipase L1 (2-acylglycerophosphotidate, n-C14:1) (periplasm) | H2O + 1-tetradec-7-enoyl-sn-glycerol 3-phosphate -> 2 H+ + Glycerol-3-phosphate + tetradecenoate | cytosol | 3.1.1.5 | bin25_SPAdes_re-assembly_contigs.fa_assembly.RAST.CDS.246 | -
glycerol-3-phosphate acyltransferase (C16:0) | 2 H+ + Glycerol-3-phosphate + Palmitoyl-ACP -> ACP + 1-hexadecanoyl-sn-glycerol 3-phosphate | cytosol | 2.3.1.15 | bin25_SPAdes_re-assembly_contigs.fa_assembly.RAST.CDS.88 and bin25_SPAdes_re-assembly_contigs.fa_assembly.RAST.CDS.88_mRNA | -
Lysophospholipase L1 (2-acylglycerophosphotidate, n-C16:1) (periplasm) | H2O + 1-hexadec-9-enoyl-sn-glycerol 3-phosphate <-> 2 H+ + Glycerol-3-phosphate + hexadecenoate | cytosol | 3.1.1.5 | bin25_SPAdes_re-assembly_contigs.fa_assembly.RAST.CDS.246 | -
Lysophospholipase L1 (2-acylglycerophosphotidate, n-C14:0) (periplasm) | H2O + 1-tetradecanoyl-sn-glycerol 3-phosphate <-> H+ + Glycerol-3-phosphate + Myristic acid | cytosol | 3.1.1.5 | bin25_SPAdes_re-assembly_contigs.fa_assembly.RAST.CDS.246 | -
Phosphatidylglycerol synthase (n-C18:0) | Glycerol-3-phosphate + CDP-1,2-dioctadecanoylglycerol -> CMP + Phosphatidylglycerophosphate dioctadecanoyl | cytosol | 2.7.8.5 | - | -
phosphatidylglycerol phosphate phosphatase (n-C18:0) | Phosphatidylglycerophosphate dioctadecanoyl + H2O -> Phosphate + H+ + Phosphatidylglycerol dioctadecanoyl | cytosol | 3.1.3.27 | - | -
Lysophospholipase L2 (2-acylglycerophosphoethanolamine, n-C14:0) | H2O + 2-Acyl-sn-glycero-3-phosphoethanolamine tetradecanoyl <-> H+ + Glycerophosphoethanolamine + Myristic acid | cytosol | 3.1.1.5 | bin25_SPAdes_re-assembly_contigs.fa_assembly.RAST.CDS.246 | -
Lysophospholipase L2 (2-acylglycerophosphoethanolamine, n-C18:1) | H2O + 2-Acyl-sn-glycero-3-phosphoethanolamine octadec-11-enoyl <-> H+ + Glycerophosphoethanolamine + octadecenoate | cytosol | 3.1.1.5 | bin25_SPAdes_re-assembly_contigs.fa_assembly.RAST.CDS.246 | -
Lysophospholipase L2 (2-acylglycerophosphoethanolamine, n-C18:0) | H2O + 2-Acyl-sn-glycero-3-phosphoethanolamine (n-C18:0) <-> H+ + Glycerophosphoethanolamine + ocdca | cytosol | 3.1.1.5 | bin25_SPAdes_re-assembly_contigs.fa_assembly.RAST.CDS.246 | -
Lysophospholipase L1 (2-acylglycerophosphoethanolamine, n-C14:0) (periplasm) | H2O + 1-Acyl-sn-glycero-3-phosphoethanolamine tetradecanoyl <-> H+ + Glycerophosphoethanolamine + Myristic acid | cytosol | 3.1.1.5 | bin25_SPAdes_re-assembly_contigs.fa_assembly.RAST.CDS.246 | -
Lysophospholipase L1 (2-acylglycerophosphoethanolamine, n-C12:0) (periplasm) | H2O + 1-Acyl-sn-glycero-3-phosphoethanolamine dodecanoyl <-> H+ + Glycerophosphoethanolamine + ddca | cytosol | 3.1.1.5 | bin25_SPAdes_re-assembly_contigs.fa_assembly.RAST.CDS.246 | -
sn-Glycero-3-phosphoethanolamine glycerophosphohydrolase | H2O + Glycerophosphoethanolamine -> H+ + Glycerol-3-phosphate + Aminoethanol | cytosol | 3.1.4.46, 3.1.4.2 | bin25_SPAdes_re-assembly_contigs.fa_assembly.RAST.CDS.1223 and bin25_SPAdes_re-assembly_contigs.fa_assembly.RAST.CDS.1223_mRNA | -
Lysophospholipase L1 (2-acylglycerophosphoethanolamine, n-C16:0) (periplasm) | H2O + 1-Acyl-sn-glycero-3-phosphoethanolamine hexadecanoyl <-> H+ + Palmitate + Glycerophosphoethanolamine | cytosol | 3.1.1.5 | bin25_SPAdes_re-assembly_contigs.fa_assembly.RAST.CDS.246 | -
Lysophospholipase L1 (2-acylglycerophosphoglycerol, n-C16:0) (periplasm) | H2O + 1-Acyl-sn-glycero-3-phosphoglycerol hexadecanoyl <-> H+ + Palmitate + Glycerophosphoglycerol | cytosol | 3.1.1.5 | bin25_SPAdes_re-assembly_contigs.fa_assembly.RAST.CDS.246 | -
Lysophospholipase L2 (2-acylglycerophosphoglycerol, n-C16:0) | H2O + 2-Acyl-sn-glycero-3-phosphoglycerol hexadecanoyl <-> H+ + Palmitate + Glycerophosphoglycerol | cytosol | 3.1.1.5 | bin25_SPAdes_re-assembly_contigs.fa_assembly.RAST.CDS.246 | -
Glycerophosphodiester phosphodiesterase (Glycerophosphoglycerol) | H2O + Glycerophosphoglycerol -> H+ + Glycerol-3-phosphate + Glycerol | cytosol | 3.1.4.46 | bin25_SPAdes_re-assembly_contigs.fa_assembly.RAST.CDS.1223 and bin25_SPAdes_re-assembly_contigs.fa_assembly.RAST.CDS.1223_mRNA | -
Lysophospholipase L1 (2-acylglycerophosphoglycerol, n-C16:1) (periplasm) | H2O + 1-Acyl-sn-glycero-3-phosphoglycerol hexadec-9-enoyl <-> H+ + Glycerophosphoglycerol + hexadecenoate | cytosol | 3.1.1.5 | bin25_SPAdes_re-assembly_contigs.fa_assembly.RAST.CDS.246 | -
Lysophospholipase L2 (2-acylglycerophosphoglycerol, n-C12:0) | H2O + 2-Acyl-sn-glycero-3-phosphoglycerol dodecanoyl <-> H+ + ddca + Glycerophosphoglycerol | cytosol | 3.1.1.5 | bin25_SPAdes_re-assembly_contigs.fa_assembly.RAST.CDS.246 | -
Lysophospholipase L1 (2-acylglycerophosphoglycerol, n-C12:0) (periplasm) | H2O + 1-Acyl-sn-glycero-3-phosphoglycerol dodecanoyl <-> H+ + ddca + Glycerophosphoglycerol | cytosol | 3.1.1.5 | bin25_SPAdes_re-assembly_contigs.fa_assembly.RAST.CDS.246 | -
Lysophospholipase L1 (2-acylglycerophosphoglycerol, n-C18:0) (periplasm) | H2O + 1-Acyl-sn-glycero-3-phosphoglycerol octadecanoyl <-> H+ + ocdca + Glycerophosphoglycerol | cytosol | 3.1.1.5 | bin25_SPAdes_re-assembly_contigs.fa_assembly.RAST.CDS.246 | -
Lysophospholipase L2 (2-acylglycerophosphoglycerol, n-C18:0) | H2O + 2-Acyl-sn-glycero-3-phosphoglycerol octadecanoyl <-> H+ + ocdca + Glycerophosphoglycerol | cytosol | 3.1.1.5 | bin25_SPAdes_re-assembly_contigs.fa_assembly.RAST.CDS.246 | -
Lysophospholipase L1 (2-acylglycerophosphoglycerol, n-C14:1) (periplasm) | H2O + 1-Acyl-sn-glycero-3-phosphoglycerol tetradec-7-enoyl <-> H+ + Glycerophosphoglycerol + tetradecenoate | cytosol | 3.1.1.5 | bin25_SPAdes_re-assembly_contigs.fa_assembly.RAST.CDS.246 | -
Lysophospholipase L2 (2-acylglycerophosphoglycerol, n-C14:0) | H2O + 2-Acyl-sn-glycero-3-phosphoglycerol tetradecanoyl <-> H+ + Glycerophosphoglycerol + Myristic acid | cytosol | 3.1.1.5 | bin25_SPAdes_re-assembly_contigs.fa_assembly.RAST.CDS.246 | -
Lysophospholipase L2 (2-acylglycerophosphoglycerol, n-C18:1) | H2O + 2-Acyl-sn-glycero-3-phosphoglycerol octadec-11-enoyl <-> H+ + Glycerophosphoglycerol + octadecenoate | cytosol | 3.1.1.5 | bin25_SPAdes_re-assembly_contigs.fa_assembly.RAST.CDS.246 | -
Lysophospholipase L1 (2-acylglycerophosphoglycerol, n-C14:0) (periplasm) | H2O + 1-Acyl-sn-glycero-3-phosphoglycerol tetradecanoyl <-> H+ + Glycerophosphoglycerol + Myristic acid | cytosol | 3.1.1.5 | bin25_SPAdes_re-assembly_contigs.fa_assembly.RAST.CDS.246 | -
Lysophospholipase L1 (2-acylglycerophosphoglycerol, n-C18:1) (periplasm) | H2O + 1-Acyl-sn-glycero-3-phosphoglycerol octadec-11-enoyl <-> H+ + Glycerophosphoglycerol + octadecenoate | cytosol | 3.1.1.5 | bin25_SPAdes_re-assembly_contigs.fa_assembly.RAST.CDS.246 | -
Lysophospholipase L2 (2-acylglycerophosphoglycerol, n-C16:1) | H2O + 2-Acyl-sn-glycero-3-phosphoglycerol hexadec-9-enoyl <-> H+ + Glycerophosphoglycerol + hexadecenoate | cytosol | 3.1.1.5 | bin25_SPAdes_re-assembly_contigs.fa_assembly.RAST.CDS.246 | -
Lysophospholipase L2 (2-acylglycerophosphoethanolamine, n-C16:1) | H2O + 2-Acyl-sn-glycero-3-phosphoethanolamine hexadec-9-enoyl <-> H+ + Glycerophosphoethanolamine + hexadecenoate | cytosol | 3.1.1.5 | bin25_SPAdes_re-assembly_contigs.fa_assembly.RAST.CDS.246 | -
Lysophospholipase L1 (2-acylglycerophosphoethanolamine, n-C14:1) (periplasm) | H2O + 1-Acyl-sn-glycero-3-phosphoethanolamine tetradec-7-enoyl <-> H+ + Glycerophosphoethanolamine + tetradecenoate | cytosol | 3.1.1.5 | bin25_SPAdes_re-assembly_contigs.fa_assembly.RAST.CDS.246 | -
1-tetradecanoyl-sn-glycerol 3-phosphate O-acyltransferase (n-C14:0) | H+ + Myristoyl-ACP + 1-tetradecanoyl-sn-glycerol 3-phosphate -> ACP + 1,2-ditetradecanoyl-sn-glycerol 3-phosphate | cytosol | 2.3.1.51 | bin25_SPAdes_re-assembly_contigs.fa_assembly.RAST.CDS.1495 and bin25_SPAdes_re-assembly_contigs.fa_assembly.RAST.CDS.1495_mRNA | -
CDP-diacylglycerol synthetase (n-C14:0) | CTP + 1,2-ditetradecanoyl-sn-glycerol 3-phosphate -> PPi + H+ + CDP-1,2-ditetradecanoylglycerol | cytosol | 2.7.7.41 | bin25_SPAdes_re-assembly_contigs.fa_assembly.RAST.CDS.601_mRNA and bin25_SPAdes_re-assembly_contigs.fa_assembly.RAST.CDS.601 | -
CDP-diacylglycerol synthetase (n-C14:1) | CTP + 1,2-ditetradec-7-enoyl-sn-glycerol 3-phosphate -> PPi + H+ + CDP-1,2-ditetradec-7-enoylglycerol | cytosol | 2.7.7.41 | bin25_SPAdes_re-assembly_contigs.fa_assembly.RAST.CDS.601_mRNA and bin25_SPAdes_re-assembly_contigs.fa_assembly.RAST.CDS.601 | -
sn-Glycero-3-phosphocholine glycerophosphohydrolase | H2O + Glycerophosphocholine -> H+ + Glycerol-3-phosphate + Choline | cytosol | 3.1.4.46, 3.1.4.2 | bin25_SPAdes_re-assembly_contigs.fa_assembly.RAST.CDS.1223 and bin25_SPAdes_re-assembly_contigs.fa_assembly.RAST.CDS.1223_mRNA | -
CDP-diacylglycerol synthetase (n-C12:0) | CTP + 1,2-didodecanoyl-sn-glycerol 3-phosphate -> PPi + H+ + CDP-1,2-didodecanoylglycerol | cytosol | 2.7.7.41 | bin25_SPAdes_re-assembly_contigs.fa_assembly.RAST.CDS.601_mRNA and bin25_SPAdes_re-assembly_contigs.fa_assembly.RAST.CDS.601 | -
CDP-diacylglycerol synthetase (n-C16:1) | CTP + 1,2-dihexadec-9-enoyl-sn-glycerol 3-phosphate -> PPi + H+ + CDP-1,2-dihexadec-9-enoylglycerol | cytosol | 2.7.7.41 | bin25_SPAdes_re-assembly_contigs.fa_assembly.RAST.CDS.601_mRNA and bin25_SPAdes_re-assembly_contigs.fa_assembly.RAST.CDS.601 | -
Lysophospholipase L2 (2-acylglycerophosphoglycerol, n-C14:1) | H2O + 2-Acyl-sn-glycero-3-phosphoglycerol tetradec-7-enoyl -> H+ + Glycerophosphoglycerol + tetradecenoate | cytosol | 3.1.1.5 | bin25_SPAdes_re-assembly_contigs.fa_assembly.RAST.CDS.246 | -
1-octadec-7-enoyl-sn-glycerol 3-phosphate O-acyltransferase (n-C18:1) | H+ + Octadecenoyl-ACP + 1-octadec-11-enoyl-sn-glycerol 3-phosphate -> ACP + 1,2-dioctadec-11-enoyl-sn-glycerol 3-phosphate | cytosol | 2.3.1.51 | bin25_SPAdes_re-assembly_contigs.fa_assembly.RAST.CDS.1495 and bin25_SPAdes_re-assembly_contigs.fa_assembly.RAST.CDS.1495_mRNA | -
CDP-diacylglycerol synthetase (n-C18:1) | CTP + 1,2-dioctadec-11-enoyl-sn-glycerol 3-phosphate -> PPi + H+ + CDP-1,2-dioctadec-11-enoylglycerol | cytosol | 2.7.7.41 | bin25_SPAdes_re-assembly_contigs.fa_assembly.RAST.CDS.601_mRNA and bin25_SPAdes_re-assembly_contigs.fa_assembly.RAST.CDS.601 | -
Lysophospholipase L2 (2-acylglycerophosphoethanolamine, n-C14:1) | H2O + 2-Acyl-sn-glycero-3-phosphoethanolamine tetradec-7-enoyl -> H+ + Glycerophosphoethanolamine + tetradecenoate | cytosol | 3.1.1.5 | bin25_SPAdes_re-assembly_contigs.fa_assembly.RAST.CDS.246 | -
CDP-diacylglycerol synthetase (n-C16:0) | CTP + 1,2-dihexadecanoyl-sn-glycerol 3-phosphate -> PPi + H+ + CDP-1,2-dihexadecanoylglycerol | cytosol | 2.7.7.41 | bin25_SPAdes_re-assembly_contigs.fa_assembly.RAST.CDS.601_mRNA and bin25_SPAdes_re-assembly_contigs.fa_assembly.RAST.CDS.601 | -
Lysophospholipase L1 (2-acylglycerophosphoethanolamine, n-C18:0) (periplasm) | H2O + H+ + L-2-Lysophosphatidylethanolamine -> Glycerophosphoethanolamine + ocdca | cytosol | 3.1.1.5 | bin25_SPAdes_re-assembly_contigs.fa_assembly.RAST.CDS.246 | -
Lysophospholipase L2 (2-acylglycerophosphotidate, n-C14:1) | H2O + 2-tetradec-7-enoyl-sn-glycerol 3-phosphate -> 2 H+ + Glycerol-3-phosphate + tetradecenoate | cytosol | 3.1.1.5 | bin25_SPAdes_re-assembly_contigs.fa_assembly.RAST.CDS.246 | -
aldose reductase (acetol) | NADH + H+ + Acetol <-> NAD + (R)-1,2-Propanediol | cytosol | - | bin25_SPAdes_re-assembly_contigs.fa_assembly.RAST.CDS.534 and bin25_SPAdes_re-assembly_contigs.fa_assembly.RAST.CDS.534_mRNA | -
1-octadecanoyl-sn-glycerol 3-phosphate O-acyltransferase (n-C18:0) | 2 H+ + Octadecanoyl-ACP + 1-octadecanoyl-sn-glycerol 3-phosphate -> ACP + 1,2-dioctadecanoyl-sn-glycerol 3-phosphate | cytosol | 2.3.1.51 | - | -
CDP-diacylglycerol synthetase (n-C18:0) | CTP + 1,2-dioctadecanoyl-sn-glycerol 3-phosphate -> PPi + H+ + CDP-1,2-dioctadecanoylglycerol | cytosol | 2.7.7.41 | bin25_SPAdes_re-assembly_contigs.fa_assembly.RAST.CDS.601_mRNA and bin25_SPAdes_re-assembly_contigs.fa_assembly.RAST.CDS.601 | -

Subsystem: Glycerophospholipid metabolism